A KEGG organism pathway
Organism: Acinetobacter guillouiae (Prokaryotes > Bacteria > other Gammaproteobacteria > Acinetobacter) (part 3 of 3)
Derived from the reference map by orthology, which does not show that the pathway is active here.

## Further reactions
Pyridoxamine <=> Pyridoxal. Pyridoxamine + H2O + Oxygen <=> Pyridoxal + Ammonia + Hydrogen peroxide (R01710, EC 1.4.3.5). Catalysed by pyridoxamine 5'-phosphate oxidase: pdxH (AS4_01790).
Pyridoxine <=> Pyridoxal. Pyridoxine + Oxygen <=> Pyridoxal + Hydrogen peroxide (R01711, EC 1.4.3.5). Catalysed by pyridoxamine 5'-phosphate oxidase: pdxH.
L-Homoserine <=> O-Phospho-L-homoserine. ATP + L-Homoserine <=> ADP + O-Phospho-L-homoserine (R01771, EC 2.7.1.39). Catalysed by phosphoserine / homoserine phosphotransferase: thrH; homoserine kinase type II: thrB (AS4_40920).
O-Phospho-L-homoserine <=> L-Threonine. O-Phospho-L-homoserine + H2O <=> L-Threonine + Orthophosphate (R01466, EC 4.2.3.1). Catalysed by threonine synthase: thrC (AS4_02920).
L-Homoserine <=> L-Aspartate 4-semialdehyde. L-Homoserine + NAD+ <=> L-Aspartate 4-semialdehyde + NADH + H+ (R01773, EC 1.1.1.3). Catalysed by homoserine dehydrogenase: hom (AS4_02930).
L-Homoserine <=> L-Aspartate 4-semialdehyde. L-Homoserine + NADP+ <=> L-Aspartate 4-semialdehyde + NADPH + H+ (R01775, EC 1.1.1.3). Catalysed by homoserine dehydrogenase: hom.
L-Homoserine <=> O-Succinyl-L-homoserine. Succinyl-CoA + L-Homoserine <=> CoA + O-Succinyl-L-homoserine (R01777, EC 2.3.1.46). Catalysed by homoserine O-acetyltransferase/O-succinyltransferase: metX (AS4_05450).
4-Hydroxyphenylacetate <=> 3,4-Dihydroxyphenylacetate. 4-Hydroxyphenylacetate + Oxygen + NADH + H+ <=> 3,4-Dihydroxyphenylacetate + NAD+ + H2O (R02698, EC 1.14.14.9). Catalysed by 4-hydroxyphenylacetate 3-monooxygenase: nphA1 (AS4_29660).
N-Succinyl-LL-2,6-diaminoheptanedioate <=> LL-2,6-Diaminoheptanedioate. N-Succinyl-LL-2,6-diaminoheptanedioate + H2O <=> Succinate + LL-2,6-Diaminoheptanedioate (R02734, EC 3.5.1.18). Catalysed by succinyl-diaminopimelate desuccinylase: dapE (AS4_36150).
LL-2,6-Diaminoheptanedioate <=> meso-2,6-Diaminoheptanedioate (R02735, EC 5.1.1.7). Catalysed by diaminopimelate epimerase: dapF (AS4_10860).
meso-2,6-Diaminoheptanedioate <=> L-Lysine. meso-2,6-Diaminoheptanedioate <=> L-Lysine + CO2 (R00451, EC 4.1.1.20). Catalysed by diaminopimelate decarboxylase: lysA (AS4_10850).
Vanillate <=> 3,4-Dihydroxybenzoate. Vanillate + Oxygen + NADH + H+ <=> 3,4-Dihydroxybenzoate + NAD+ + H2O + Formaldehyde (R05274, EC 1.14.13.82). Catalysed by vanillate monooxygenase: vanA (AS4_34520); vanillate monooxygenase ferredoxin subunit: vanB (AS4_34530).
Oxamate + Carbamoyl phosphate <=> Oxalureate. Carbamoyl phosphate + Oxamate <=> Orthophosphate + Oxalureate (R02937, EC 2.1.3.5). Catalysed by oxamate carbamoyltransferase: gatA (AS4_05890).
L-Fuculose 1-phosphate <=> (S)-Lactaldehyde + Glycerone phosphate. L-Fuculose 1-phosphate <=> Glycerone phosphate + (S)-Lactaldehyde (R02262, EC 4.1.2.17). Catalysed by L-fuculose-phosphate aldolase: AS4_33740.
2-Carboxy-2,5-dihydro-5-oxofuran-2-acetate <=> 3-Carboxy-cis,cis-muconate (R03307, EC 5.5.1.2). Catalysed by 3-carboxy-cis,cis-muconate cycloisomerase: pcaB (AS4_11830).
2-Carboxy-2,5-dihydro-5-oxofuran-2-acetate <=> 2-Oxo-2,3-dihydrofuran-5-acetate. 2-Carboxy-2,5-dihydro-5-oxofuran-2-acetate <=> 2-Oxo-2,3-dihydrofuran-5-acetate + CO2 (R03470, EC 4.1.1.44). Catalysed by 4-carboxymuconolactone decarboxylase: pcaC (AS4_11860), AS4_29890, AS4_30760, AS4_34380.
Geraniol <=> Geranial. Geraniol + NADP+ <=> Geranial + NADPH + H+ (R03581, EC 1.1.1.183). Catalysed by alcohol/geraniol dehydrogenase (NADP+): alrA.
Geranoyl-CoA <=> 3-(4-Methylpent-3-en-1-yl)pent-2-enedioyl-CoA. ATP + Geranoyl-CoA + HCO3- <=> ADP + Orthophosphate + 3-(4-Methylpent-3-en-1-yl)pent-2-enedioyl-CoA (R03494, EC 6.4.1.5). Catalysed by geranyl-CoA carboxylase alpha subunit: liuD (AS4_37340); geranyl-CoA carboxylase beta subunit: accD (AS4_37370).
3-(4-Methylpent-3-en-1-yl)pent-2-enedioyl-CoA <=> 3-Hydroxy-3-(4-methylpent-3-en-1-yl)glutaryl-CoA. 3-Hydroxy-3-(4-methylpent-3-en-1-yl)glutaryl-CoA <=> 3-(4-Methylpent-3-en-1-yl)pent-2-enedioyl-CoA + H2O (R03493, EC 4.2.1.57). Catalysed by isohexenylglutaconyl-CoA hydratase: liuC (AS4_37350).
3-Hydroxy-3-(4-methylpent-3-en-1-yl)glutaryl-CoA <=> 7-Methyl-3-oxo-6-octenoyl-CoA. 3-Hydroxy-3-(4-methylpent-3-en-1-yl)glutaryl-CoA <=> 7-Methyl-3-oxo-6-octenoyl-CoA + Acetate (R08090, EC 4.1.3.4). Catalysed by hydroxymethylglutaryl-CoA lyase: hmgL (AS4_30230).
7-Methyl-3-oxo-6-octenoyl-CoA <=> 5-Methylhex-4-enoyl-CoA + Acetyl-CoA. 7-Methyl-3-oxo-6-octenoyl-CoA + CoA <=> 5-Methylhex-4-enoyl-CoA + Acetyl-CoA (R08091, EC 2.3.1.16). Catalysed by acetyl-CoA acyltransferase: fadA.
(2E)-5-Methylhexa-2,4-dienoyl-CoA <=> 3-Hydroxy-5-methylhex-4-enoyl-CoA. (2E)-5-Methylhexa-2,4-dienoyl-CoA + H2O <=> 3-Hydroxy-5-methylhex-4-enoyl-CoA (R08093, EC 4.2.1.17). Catalysed by enoyl-CoA hydratase: dcaE, AS4_21910, paaF; 3-hydroxyacyl-CoA dehydrogenase / enoyl-CoA hydratase / 3-hydroxybutyryl-CoA epimerase: fadJ; 3-hydroxyacyl-CoA dehydrogenase / enoyl-CoA hydratase / 3-hydroxybutyryl-CoA epimerase / enoyl-CoA isomerase: fadB.
3-Hydroxy-5-methylhex-4-enoyl-CoA <=> 5-Methyl-3-oxo-4-hexenoyl-CoA. 3-Hydroxy-5-methylhex-4-enoyl-CoA + NAD+ <=> 5-Methyl-3-oxo-4-hexenoyl-CoA + NADH + H+ (R08094, EC 1.1.1.35). Catalysed by 3-hydroxyacyl-CoA dehydrogenase / enoyl-CoA hydratase / 3-hydroxybutyryl-CoA epimerase: fadJ; 3-hydroxyacyl-CoA dehydrogenase / enoyl-CoA hydratase / 3-hydroxybutyryl-CoA epimerase / enoyl-CoA isomerase: fadB.
5-Methyl-3-oxo-4-hexenoyl-CoA <=> 3-Methylcrotonyl-CoA. 5-Methyl-3-oxo-4-hexenoyl-CoA + CoA <=> 3-Methylcrotonyl-CoA + Acetyl-CoA (R08095, EC 2.3.1.16). Catalysed by acetyl-CoA acyltransferase: fadA.
2-Aminoethylphosphonate <=> Phosphonoacetaldehyde. 2-Aminoethylphosphonate + Pyruvate <=> Phosphonoacetaldehyde + L-Alanine (R04152, EC 2.6.1.37). Catalysed by 2-aminoethylphosphonate-pyruvate transaminase: phnW (AS4_30480).
O-Phospho-L-serine <=> 3-Phosphonooxypyruvate. O-Phospho-L-serine + 2-Oxoglutarate <=> 3-Phosphonooxypyruvate + L-Glutamate (R04173, EC 2.6.1.52). Catalysed by phosphoserine aminotransferase: serC (AS4_27440).
2,3,4,5-Tetrahydrodipicolinate <=> (2S,4S)-4-Hydroxy-2,3,4,5-tetrahydrodipicolinate. 2,3,4,5-Tetrahydrodipicolinate + NAD+ + H2O <=> (2S,4S)-4-Hydroxy-2,3,4,5-tetrahydrodipicolinate + NADH + H+ (R04198, EC 1.17.1.8). Catalysed by 4-hydroxy-tetrahydrodipicolinate reductase: dapB (AS4_00530), dapB (AS4_14270).
2,3,4,5-Tetrahydrodipicolinate <=> (2S,4S)-4-Hydroxy-2,3,4,5-tetrahydrodipicolinate. 2,3,4,5-Tetrahydrodipicolinate + NADP+ + H2O <=> (2S,4S)-4-Hydroxy-2,3,4,5-tetrahydrodipicolinate + NADPH + H+ (R04199, EC 1.17.1.8). Catalysed by 4-hydroxy-tetrahydrodipicolinate reductase: dapB.
3-Chloro-cis,cis-muconate <=> Protoanemonin. 3-Chloro-cis,cis-muconate <=> Protoanemonin + Hydrochloric acid + CO2 (R05390, EC 5.5.1.1). Catalysed by muconate cycloisomerase: catB.
Protoanemonin <=> cis-Acetylacrylate. Protoanemonin + H2O <=> cis-Acetylacrylate (R05510, EC 3.1.1.45). Catalysed by carboxymethylenebutenolidase: AS4_15210.
2,3,4,5-Tetrahydrodipicolinate <=> N-Succinyl-2-L-amino-6-oxoheptanedioate. Succinyl-CoA + 2,3,4,5-Tetrahydrodipicolinate + H2O <=> CoA + N-Succinyl-2-L-amino-6-oxoheptanedioate (R04365, EC 2.3.1.117). Catalysed by 2,3,4,5-tetrahydropyridine-2,6-dicarboxylate N-succinyltransferase: dapD (AS4_31600).
N-Succinyl-LL-2,6-diaminoheptanedioate <=> N-Succinyl-2-L-amino-6-oxoheptanedioate. N-Succinyl-LL-2,6-diaminoheptanedioate + 2-Oxoglutarate <=> N-Succinyl-2-L-amino-6-oxoheptanedioate + L-Glutamate (R04475, EC 2.6.1.17). Catalysed by acetylornithine/N-succinyldiaminopimelate aminotransferase: argD (AS4_16950); N-succinyldiaminopimelate aminotransferase: AS4_19000.
cis-4-Carboxymethylenebut-2-en-4-olide <=> 2-Maleylacetate. cis-4-Carboxymethylenebut-2-en-4-olide + H2O <=> 2-Maleylacetate (R03893, EC 3.1.1.45). Catalysed by carboxymethylenebutenolidase: AS4_15210.
Chloroacetaldehyde <=> Chloroacetic acid. Chloroacetaldehyde + NAD+ + H2O <=> Chloroacetic acid + NADH + H+ (R05286, EC 1.2.1.3). Catalysed by aldehyde dehydrogenase (NAD+): AS4_21680, pcd.
4-Methylmuconolactone <=> 3-Methyl-cis,cis-hexadienedioate (R05300, EC 5.5.1.1). Catalysed by muconate cycloisomerase: catB.
trans-3-Chloro-2-propene-1-ol <=> trans-3-Chloroallyl aldehyde. trans-3-Chloro-2-propene-1-ol + NAD+ <=> trans-3-Chloroallyl aldehyde + NADH + H+ (R05233, EC 1.1.1.1). Catalysed by S-(hydroxymethyl)glutathione dehydrogenase / alcohol dehydrogenase: frmA; alcohol dehydrogenase: AS4_25490.
trans-3-Chloroallyl aldehyde <=> trans-3-Chloroacrylic acid. trans-3-Chloroallyl aldehyde + H2O <=> trans-3-Chloroacrylic acid + 2 H+ (R05237, EC 1.2.1.3). Catalysed by aldehyde dehydrogenase (NAD+): AS4_21680, pcd.
cis-3-Chloro-2-propene-1-ol <=> cis-3-Chloroallyl aldehyde. cis-3-Chloro-2-propene-1-ol + NAD+ <=> cis-3-Chloroallyl aldehyde + NADH + H+ (R05234, EC 1.1.1.1). Catalysed by S-(hydroxymethyl)glutathione dehydrogenase / alcohol dehydrogenase: frmA; alcohol dehydrogenase: AS4_25490.
cis-3-Chloroallyl aldehyde <=> cis-3-Chloroacrylic acid. cis-3-Chloroallyl aldehyde + H2O <=> cis-3-Chloroacrylic acid + 2 H+ (R05238, EC 1.2.1.3). Catalysed by aldehyde dehydrogenase (NAD+): AS4_21680, pcd.
Phenylacetaldehyde <=> Phenylacetic acid. Phenylacetaldehyde + NAD+ + H2O <=> Phenylacetic acid + NADH + H+ (R02536, EC 1.2.1.39). Catalysed by phenylacetaldehyde dehydrogenase: feaB (AS4_15480), AS4_29980.
Benzoylacetyl-CoA <=> Benzoyl-CoA. Benzoylacetyl-CoA + CoA <=> Benzoyl-CoA + Acetyl-CoA (R05506, EC 2.3.1.16). Catalysed by acetyl-CoA acyltransferase: fadA.
3-(3-Hydroxyphenyl)propanoic acid <=> 3-(2,3-Dihydroxyphenyl)propanoate. 3-(3-Hydroxyphenyl)propanoic acid + Oxygen + NADH + H+ <=> 3-(2,3-Dihydroxyphenyl)propanoate + H2O + NAD+ (R06786, EC 1.14.13.127). Catalysed by 3-(3-hydroxy-phenyl)propionate hydroxylase: AS4_29920.
Phenylpropanoate <=> cis-3-(Carboxy-ethyl)-3,5-cyclo-hexadiene-1,2-diol. Phenylpropanoate + Oxygen + NADH + H+ <=> cis-3-(Carboxy-ethyl)-3,5-cyclo-hexadiene-1,2-diol + NAD+ (R06782, EC 1.14.12.19). Catalysed by 3-phenylpropionate/trans-cinnamate dioxygenase ferredoxin reductase component: AS4_21650, AS4_33840; 3-phenylpropionate/trans-cinnamate dioxygenase ferredoxin component: AS4_30350.
4-Chlorocatechol <=> 3-Chloro-cis,cis-muconate. 4-Chlorocatechol + Oxygen <=> 3-Chloro-cis,cis-muconate (R04258, EC 1.13.11.1). Catalysed by catechol 1,2-dioxygenase: catA.
cis-2-Chloro-4-carboxymethylenebut-2-en-1,4-olide <=> 2-Chloromaleylacetate. cis-2-Chloro-4-carboxymethylenebut-2-en-1,4-olide + H2O <=> 2-Chloromaleylacetate (R05511, EC 3.1.1.45). Catalysed by carboxymethylenebutenolidase: AS4_15210.
trans-4-Carboxymethylenebut-2-en-4-olide <=> 2-Maleylacetate. trans-4-Carboxymethylenebut-2-en-4-olide + H2O <=> 2-Maleylacetate (R06838, EC 3.1.1.45). Catalysed by carboxymethylenebutenolidase: AS4_15210.
Urea-1-carboxylate <=> CO2. Urea-1-carboxylate + H2O <=> 2 CO2 + 2 Ammonia (R00005, EC 3.5.1.54). Catalysed by allophanate hydrolase: AS4_18550.
1-Hydroxy-2-naphthoate <=> Naphthalene-1,2-diol. 1-Hydroxy-2-naphthoate + NADH + H+ + Oxygen <=> Naphthalene-1,2-diol + CO2 + NAD+ + H2O (R05632, EC 1.14.13.1). Catalysed by salicylate hydroxylase: salA.
2,5-Dichloro-carboxymethylenebut-2-en-4-olide <=> 2,5-Dichloro-4-oxohex-2-enedioate. 2,5-Dichloro-carboxymethylenebut-2-en-4-olide + H2O <=> 2,5-Dichloro-4-oxohex-2-enedioate (R06835, EC 3.1.1.45). Catalysed by carboxymethylenebutenolidase: AS4_15210.
3-Methylsalicylate <=> 2,3-Dihydroxytoluene. 3-Methylsalicylate + Oxygen + NADH + H+ <=> 2,3-Dihydroxytoluene + NAD+ + CO2 + H2O (R06915, EC 1.14.13.1). Catalysed by salicylate hydroxylase: salA.
1-Hydroxymethylnaphthalene <=> 1-Naphthaldehyde. 1-Hydroxymethylnaphthalene + NAD+ <=> 1-Naphthaldehyde + NADH + H+ (R06917, EC 1.1.1.1). Catalysed by S-(hydroxymethyl)glutathione dehydrogenase / alcohol dehydrogenase: frmA; alcohol dehydrogenase: AS4_25490.
(2-Naphthyl)methanol <=> 2-Naphthaldehyde. (2-Naphthyl)methanol + NAD+ <=> 2-Naphthaldehyde + NADH + H+ (R06927, EC 1.1.1.1). Catalysed by S-(hydroxymethyl)glutathione dehydrogenase / alcohol dehydrogenase: frmA; alcohol dehydrogenase: AS4_25490.
4-Hydroxymethylsalicylate <=> 4-Hydroxymethylcatechol. 4-Hydroxymethylsalicylate + Oxygen + NADH + H+ <=> 4-Hydroxymethylcatechol + NAD+ + H2O + CO2 (R06936, EC 1.14.13.1). Catalysed by salicylate hydroxylase: salA.
4-Methylsalicylate <=> 4-Methylcatechol. 4-Methylsalicylate + Oxygen + NADH + H+ <=> 4-Methylcatechol + NAD+ + H2O + CO2 (R06939, EC 1.14.13.1). Catalysed by salicylate hydroxylase: salA.
2-Phenylacetamide <=> Phenylacetic acid. 2-Phenylacetamide + H2O <=> Phenylacetic acid + Ammonia (R02540, EC 3.5.1.4). Catalysed by amidase: gatA, AS4_24160.
Phenylacetonitrile <=> Phenylacetic acid. Phenylacetonitrile + 2 H2O <=> Phenylacetic acid + Ammonia (R07855, EC 3.5.5.1). Catalysed by nitrilase: AS4_01230.
Thiobenzamide <=> Thiobenzamide S-oxide. Thiobenzamide + Oxygen + NADPH + H+ <=> Thiobenzamide S-oxide + NADP+ + H2O (R07836, EC 1.14.13.-). Catalysed by monooxygenase: AS4_38890.
Thiobenzamide S-oxide <=> Thiobenzamide S,S-dioxide. Thiobenzamide S-oxide + NADPH + H+ + Oxygen <=> Thiobenzamide S,S-dioxide + NADP+ + H2O (R07837, EC 1.14.13.-). Catalysed by monooxygenase: AS4_38890.
Benzonitrile <=> Benzoate. Benzonitrile + 2 H2O <=> Benzoate + Ammonia (R05591, EC 3.5.5.1). Catalysed by nitrilase: AS4_01230.
Benzamide <=> Benzoate. Benzamide + H2O <=> Benzoate + Ammonia (R05590, EC 3.5.1.4). Catalysed by amidase: gatA, AS4_24160.
Trinitrotoluene <=> 4-Hydroxylamino-2,6-dinitrotoluene. Trinitrotoluene + 2 NADPH + 2 H+ <=> 4-Hydroxylamino-2,6-dinitrotoluene + 2 NADP+ + H2O (R08014, EC 1.-.-.-). Catalysed by nitroreductase / dihydropteridine reductase: nfnB (AS4_23430).
Trinitrotoluene <=> 4-Hydroxylamino-2,6-dinitrotoluene. Trinitrotoluene + 2 NADH + 2 H+ <=> 4-Hydroxylamino-2,6-dinitrotoluene + 2 NAD+ + H2O (R08017, EC 1.-.-.-). Catalysed by nitroreductase / dihydropteridine reductase: nfnB.
Trinitrotoluene <=> 2-Hydroxylamino-4,6-dinitrotoluene. Trinitrotoluene + 2 NADH + 2 H+ <=> 2-Hydroxylamino-4,6-dinitrotoluene + 2 NAD+ + H2O (R08042, EC 1.-.-.-). Catalysed by nitroreductase / dihydropteridine reductase: nfnB.
Nerol <=> cis-Citral. Nerol + NADP+ <=> cis-Citral + NADPH + H+ (R08083, EC 1.1.1.183). Catalysed by alcohol/geraniol dehydrogenase (NADP+): alrA.
Links (R)-(+)-Citronellal and Citronellate. (R)-(+)-Citronellal + NAD+ + H2O <=> Citronellate + NADH + H+ (R08087, EC 1.2.1.-). Catalysed by citronellol/citronellal dehydrogenase: AS4_37380; citronellol/citronellal dehydrogenase: AS4_27360.
Citronellate <=> Citronellyl-CoA. Citronellate + CoA + ATP <=> Citronellyl-CoA + AMP + Diphosphate (R08088, EC 6.2.1.-). Catalysed by citronellyl-CoA synthetase: AS4_04080.
Citronellyl-CoA <=> Geranoyl-CoA. Citronellyl-CoA + Acceptor <=> Geranoyl-CoA + Reduced acceptor (R08089, EC 1.3.99.-). Catalysed by citronellyl-CoA dehydrogenase: fadE (AS4_37360).
Links (S)-(-)-Citronellal and Citronellate. (S)-(-)-Citronellal + NAD+ + H2O <=> Citronellate + NADH + H+ (R08096, EC 1.2.1.-). Catalysed by citronellol/citronellal dehydrogenase: AS4_37380; citronellol/citronellal dehydrogenase: AS4_27360.
2-Fluorobenzoate <=> 2-Fluorocyclohexadiene-cis,cis-1,2-diol-1-carboxylate. 2-Fluorobenzoate + NADH + H+ + Oxygen <=> 2-Fluorocyclohexadiene-cis,cis-1,2-diol-1-carboxylate + NAD+ (R08100, EC 1.14.12.10). Catalysed by benzoate/toluate 1,2-dioxygenase subunit alpha: benA; benzoate/toluate 1,2-dioxygenase subunit beta: benB; benzoate/toluate 1,2-dioxygenase reductase component: benC.
2-Fluorobenzoate <=> 6-Fluorocyclohexadiene-cis,cis-1,2-diol-1-carboxylate. 2-Fluorobenzoate + NADH + H+ + Oxygen <=> 6-Fluorocyclohexadiene-cis,cis-1,2-diol-1-carboxylate + NAD+ (R08101, EC 1.14.12.10). Catalysed by benzoate/toluate 1,2-dioxygenase subunit alpha: benA; benzoate/toluate 1,2-dioxygenase subunit beta: benB; benzoate/toluate 1,2-dioxygenase reductase component: benC.
3-Fluorocatechol <=> 2-Fluoro-cis,cis-muconate. 3-Fluorocatechol + Oxygen <=> 2-Fluoro-cis,cis-muconate (R08114, EC 1.13.11.1). Catalysed by catechol 1,2-dioxygenase: catA.
5-Fluoromuconolactone <=> 2-Maleylacetate. 5-Fluoromuconolactone + H2O <=> 2-Maleylacetate + Hydrofluoric acid (R08120, EC 3.1.1.45). Catalysed by carboxymethylenebutenolidase: AS4_15210.
4-Fluorocatechol <=> 3-Fluoro-cis,cis-muconate. 4-Fluorocatechol + Oxygen <=> 3-Fluoro-cis,cis-muconate (R08115, EC 1.13.11.1). Catalysed by catechol 1,2-dioxygenase: catA.
3-Fluoro-cis,cis-muconate <=> 4-Fluoromuconolactone (R08116, EC 5.5.1.1). Catalysed by muconate cycloisomerase: catB.
4-Fluoromuconolactone <=> 2-Maleylacetate. 4-Fluoromuconolactone + H2O <=> 2-Maleylacetate + Hydrofluoric acid (R08121, EC 3.1.1.45). Catalysed by carboxymethylenebutenolidase: AS4_15210.
3-Fluorobenzoate <=> 3-Fluorocyclohexadiene-cis,cis-1,2-diol-1-carboxylate. 3-Fluorobenzoate + NADH + Oxygen + H+ <=> 3-Fluorocyclohexadiene-cis,cis-1,2-diol-1-carboxylate + NAD+ (R08108, EC 1.14.12.10). Catalysed by benzoate/toluate 1,2-dioxygenase subunit alpha: benA; benzoate/toluate 1,2-dioxygenase subunit beta: benB; benzoate/toluate 1,2-dioxygenase reductase component: benC.
3-Fluorocyclohexadiene-cis,cis-1,2-diol-1-carboxylate <=> 3-Fluorocatechol. 3-Fluorocyclohexadiene-cis,cis-1,2-diol-1-carboxylate + NAD+ <=> 3-Fluorocatechol + NADH + CO2 + H+ (R08111, EC 1.3.1.25). Catalysed by dihydroxycyclohexadiene carboxylate dehydrogenase: benD.
3-Fluorobenzoate <=> 5-Fluorocyclohexadiene-cis,cis-1,2-diol-1-carboxylate. 3-Fluorobenzoate + NADH + H+ + Oxygen <=> 5-Fluorocyclohexadiene-cis,cis-1,2-diol-1-carboxylate + NAD+ (R08109, EC 1.14.12.10). Catalysed by benzoate/toluate 1,2-dioxygenase subunit alpha: benA; benzoate/toluate 1,2-dioxygenase subunit beta: benB; benzoate/toluate 1,2-dioxygenase reductase component: benC.
5-Fluorocyclohexadiene-cis,cis-1,2-diol-1-carboxylate <=> 4-Fluorocatechol. 5-Fluorocyclohexadiene-cis,cis-1,2-diol-1-carboxylate + NAD+ <=> 4-Fluorocatechol + NADH + CO2 + H+ (R08112, EC 1.3.1.25). Catalysed by dihydroxycyclohexadiene carboxylate dehydrogenase: benD.
4-Fluorobenzoate <=> 4-Fluorocyclohexadiene-cis,cis-1,2-diol-1-carboxylate. 4-Fluorobenzoate + NADH + H+ + Oxygen <=> 4-Fluorocyclohexadiene-cis,cis-1,2-diol-1-carboxylate + NAD+ (R08110, EC 1.14.12.10). Catalysed by benzoate/toluate 1,2-dioxygenase subunit alpha: benA; benzoate/toluate 1,2-dioxygenase subunit beta: benB; benzoate/toluate 1,2-dioxygenase reductase component: benC.
4-Fluorocyclohexadiene-cis,cis-1,2-diol-1-carboxylate <=> 4-Fluorocatechol. 4-Fluorocyclohexadiene-cis,cis-1,2-diol-1-carboxylate + NAD+ <=> 4-Fluorocatechol + NADH + CO2 + H+ (R08113, EC 1.3.1.25). Catalysed by dihydroxycyclohexadiene carboxylate dehydrogenase: benD.
Tetrachlorocatechol <=> Tetrachloro-cis,cis-muconate. Tetrachlorocatechol + Oxygen <=> Tetrachloro-cis,cis-muconate (R09134, EC 1.13.11.1). Catalysed by catechol 1,2-dioxygenase: catA.
2,3,5-Trichlorodienelactone <=> 2,3,5-Trichloromaleylacetate. 2,3,5-Trichlorodienelactone + H2O <=> 2,3,5-Trichloromaleylacetate (R09136, EC 3.1.1.45). Catalysed by carboxymethylenebutenolidase: AS4_15210.
3-Chloro-2-methyldienelactone <=> 3-Chloro-2-methylmaleylacetate. 3-Chloro-2-methyldienelactone + H2O <=> 3-Chloro-2-methylmaleylacetate (R09220, EC 3.1.1.45). Catalysed by carboxymethylenebutenolidase: AS4_15210.
2-Chloro-5-methyl-cis-dienelactone <=> 2-Chloro-5-methylmaleylacetate. 2-Chloro-5-methyl-cis-dienelactone + H2O <=> 2-Chloro-5-methylmaleylacetate (R09222, EC 3.1.1.45). Catalysed by carboxymethylenebutenolidase: AS4_15210.
(R)-Lactate <=> Methylglyoxal. (R)-Lactate <=> Methylglyoxal + H2O (R09796, EC 4.2.1.130). Catalysed by D-lactate dehydratase / protein deglycase: hchA (AS4_33930).
Links beta-Citronellol and (R)-(+)-Citronellal. beta-Citronellol + NAD+ <=> (R)-(+)-Citronellal + NADH + H+ (R10125, EC 1.1.1.-). Catalysed by citronellol/citronellal dehydrogenase: AS4_37380; citronellol/citronellal dehydrogenase: AS4_27360.
Links (-)-Citronellol and (S)-(-)-Citronellal. (-)-Citronellol + NAD+ <=> (S)-(-)-Citronellal + NADH + H+ (R10126, EC 1.1.1.-). Catalysed by citronellol/citronellal dehydrogenase: AS4_37380; citronellol/citronellal dehydrogenase: AS4_27360.
Methanesulfonic acid <=> Sulfite. Methanesulfonic acid + Reduced FMN + Oxygen <=> FMN + Sulfite + H2O + Formaldehyde (R10206, EC 1.14.14.34, 1.14.14.5). Catalysed by FMN reductase: sfnE (AS4_42110); alkanesulfonate monooxygenase: AS4_33110, AS4_33180, AS4_33290, AS4_33400, ssuD (AS4_42920).
2,6-Dihydroxybenzoate <=> Resorcinol. 2,6-Dihydroxybenzoate <=> Resorcinol + CO2 (R11353, EC 4.1.1.103). Catalysed by gamma-resorcylate decarboxylase: AS4_34920.
2-Aminoethylphosphonate <=> Phosphonoacetaldehyde. 2-Aminoethylphosphonate + Oxygen + H2O <=> Phosphonoacetaldehyde + Ammonia + Hydrogen peroxide (R13389, EC 1.5.3.27). Catalysed by 2-(methylaminoethyl)phosphonate oxidase: AS4_30490.
3,24-Dioxocholest-4-en-26-oyl-CoA <=> 3-Oxochol-4-en-24-oyl-CoA. 3,24-Dioxocholest-4-en-26-oyl-CoA + CoA <=> 3-Oxochol-4-en-24-oyl-CoA + Propanoyl-CoA (R13467, EC 2.3.1.16). Catalysed by acetyl-CoA acyltransferase: fadA.
3,22-Dioxochol-4-en-24-oyl-CoA <=> 3-Oxopregnene-20-carboxyl-CoA. 3,22-Dioxochol-4-en-24-oyl-CoA + CoA <=> 3-Oxopregnene-20-carboxyl-CoA + Acetyl-CoA (R13471, EC 2.3.1.16). Catalysed by acetyl-CoA acyltransferase: fadA.
3-[(3aS,4S,5R,7aS)-5-Hydroxy-7a-methyl-1-oxooctahydro-1H-inden-4-yl]-3-oxopropanoyl-CoA <=> (3aS,4S,5R,7aS)-5-Hydroxy-7a-methyl-1-oxooctahydro-1H-indene-4-carboxyl-CoA + Acetyl-CoA. 3-[(3aS,4S,5R,7aS)-5-Hydroxy-7a-methyl-1-oxooctahydro-1H-inden-4-yl]-3-oxopropanoyl-CoA + CoA <=> (3aS,4S,5R,7aS)-5-Hydroxy-7a-methyl-1-oxooctahydro-1H-indene-4-carboxyl-CoA + Acetyl-CoA (R13479, EC 2.3.1.16). Catalysed by acetyl-CoA acyltransferase: fadA.
9-Carboxy-6-methyl-3,7-dioxononanoyl-CoA <=> 7-Carboxy-4-methyl-5-oxoheptanoyl-CoA. 9-Carboxy-6-methyl-3,7-dioxononanoyl-CoA + CoA <=> 7-Carboxy-4-methyl-5-oxoheptanoyl-CoA + Acetyl-CoA (R13483, EC 2.3.1.16). Catalysed by acetyl-CoA acyltransferase: fadA.
Guanidine <=> Carboxyguanidine. ATP + Guanidine + HCO3- <=> ADP + Orthophosphate + Carboxyguanidine (R13626, EC 6.3.4.26). Catalysed by urea/guanidine carboxylase: AS4_18560, AS4_29430.
Carboxyguanidine <=> Urea-1-carboxylate. Carboxyguanidine + H2O <=> Urea-1-carboxylate + Ammonia (R13628, EC 3.5.1.140). Catalysed by carboxyguanidine deiminase: AS4_29450; carboxyguanidine deiminase: AS4_29440.

## Other genes on the map
mcr (AS4_36790): alpha-methylacyl-CoA racemase [K01796; EC 5.1.99.4]
fdx (AS4_20600): ferredoxin, 2Fe-2S [K04755]
sfnG (AS4_42120): dimethyl sulfonate monooxygenase [K17228; EC 1.14.14.35]

The pathway described above: Microbial metabolism in diverse environments - Acinetobacter guillouiae
KEGG pathway agu01120

## Modules complete in this genome
Pentose phosphate pathway, non-oxidative phase, fructose-6P => ribose-5P (M00007)
Benzoate degradation, benzoate => catechol / methylbenzoate => methylcatechol (M00551)
Anthranilate degradation, anthranilate => catechol (M00637)
Catechol ortho-cleavage, catechol => 3-oxoadipate (M00568)
Phosphate acetyltransferase-acetate kinase pathway, acetyl-CoA => acetate (M00579)
CAM (Crassulacean acid metabolism), dark (M00168)
Methylcitrate cycle (M00982)
